749551.3 (emmamglass/ProbioticsAndWomensHealth): Amino sugar and nucleotide sugar metabolism
Organism: Centipeda artemidis F0399
15 reactions and 15 genes.
The model file names no subsystems; reactions are grouped by the subsystem or pathway that their identifiers have in BiGG, VMH, KEGG or MetaCyc, so a group may be only a fragment of its pathway.
Gene identifiers with a prefix, such as fls:GLV81_17580, appear to be sequence matches in KEGG and can belong to other species.

1. chitobiose N-acetylglucosaminohydrolase (rxn15005_c), EC 3.2.1.52
   Chitobiose + H2O <=> 2 N-Acetyl-beta-D-glucosamine  (cytosol)
   Genes: fls:GLV81_17580 or abra:BN85314460

2. UDP-N-acetylmuramate:NADP+ oxidoreductase (rxn02285_c), EC 1.1.1.158, 1.3.1.98
   UDP-MurNAc + NADP <=> UDP-N-acetylglucosamine enolpyruvate + NADPH + H+  (cytosol)
   Genes: sele:ADJ74_09940

3. UDP-N-acetylmuramate:NADP+ oxidoreductase (rxn02284_c), EC 1.1.1.158, 1.3.1.98
   UDP-MurNAc + NAD <=> NADH + H+ + UDP-N-acetylglucosamine enolpyruvate  (cytosol)
   Genes: sele:ADJ74_09940

4. Atp:D-Glucosamine 6-Phosphotransferase (rxn31936_c), EC 2.7.1.1, 2.7.1.8
   GLUM + ATP <=> ADP + H+ + D-Glucosamine phosphate  (cytosol)
   Genes: selt:BCS37_02465 or selt:BCS37_09445

5. Phosphoglucosamine Mutase (rxn32450_c), EC 5.4.2.10
   D-Glucosamine phosphate <=> D-Glucosamine1-phosphate  (cytosol)
   Genes: selt:BCS37_08665

6. Glucosamine-1-Phosphate N-Acetyltransferase (rxn30020_c), EC 2.3.1.157
   D-Glucosamine1-phosphate + Acetyl-CoA => CoA + H+ + N-Acetyl-D-glucosamine1-phosphate  (cytosol)
   Genes: sele:ADJ74_10355

7. Udp-N-Acetylglucosamine Diphosphorylase (rxn30068_c), EC 2.7.7.23
   N-Acetyl-D-glucosamine1-phosphate + UTP <=> PPi + UDP-N-acetylglucosamine  (cytosol)
   Genes: sele:ADJ74_10355

8. Phosphoenolpyruvate:Udp-N-Acetyl-D-Glucosamine 1-Carboxyvinyl-Transferase (rxn00461_c), EC 2.5.1.7
   UDP-N-acetylglucosamine + Phosphoenolpyruvate => UDP-N-acetylglucosamine enolpyruvate + Phosphate  (cytosol)
   Genes: mmar:MODMU_2087 or selt:BCS37_01565

9. UDP-N-acetyl-D-glucosamine 2-epimerase (rxn00297_c), EC 5.1.3.14
   UDP-N-acetylglucosamine <=> UDP-N-acetyl-D-mannosamine  (cytosol)
   Genes: sele:ADJ74_06005

10. UDP-N-acetyl-D-glucosamine 4-epimerase (rxn00295_c), EC 5.1.3.2, 5.1.3.7
   UDP-N-acetylglucosamine <=> UDP-N-acetyl-D-galactosamine  (cytosol)
   Genes: sele:ADJ74_01315

11. CDPglucose 4,6-hydro-lyase (rxn01750_c), EC 4.2.1.45
   CDP-glucose => CDP-4-dehydro-6-deoxy-D-glucose + H2O  (cytosol)
   Genes: sri:SELR_05850

12. CDP-4-dehydro-3,6-dideoxy-D-glucose:NAD+ 3-oxydoreductase (rxn02432_c), EC 1.17.1.1
   CDP-4-dehydro-3,6-dideoxy-D-glucose + H2O + NAD <=> NADH + H+ + CDP-4-dehydro-6-deoxy-D-glucose  (cytosol)
   Genes: sri:SELR_05880

13. CDP-4-dehydro-3,6-dideoxy-D-glucose:NADP+ 3-oxydoreductase (rxn02433_c), EC 1.17.1.1
   H2O + NADP + CDP-4-dehydro-3,6-dideoxy-D-glucose <=> NADPH + H+ + CDP-4-dehydro-6-deoxy-D-glucose  (cytosol)
   Genes: sri:SELR_05880

14. Udp-4-Deoxy-4-Formamido-L-Arabinose:Undecaprenyl-Phosphate 4-Deoxy-4-Formamido-L-Arabinosyltransferase (rxn07476_c), EC 2.4.2.-, 2.7.8.30
   UDP-L-Ara4FN + H+ + Undecaprenylphosphate <=> Undecaprenyl phosphate alpha-L-Ara4FN + UDP  (cytosol)
   Genes: pcj:CUJ87_07275

15. acetyl-CoA:UDP-4-amino-4,6-dideoxy-N-acetyl-beta-L-altrosamine 4-N-acetyltransferase (rxn16683_c), EC 2.3.1.-, 2.3.1.202
   UDP-2-acetamido-4-amino-2,4,6-trideoxy-beta-L-altrose + Acetyl-CoA => UDP-2,4-bis(acetamido)-2,4,6-trideoxy-beta-L-altropyranose + CoA + H+  (cytosol)
   Genes: ctae:BGI42_03930

Genes: fls:GLV81_17580, abra:BN85314460, sele:ADJ74_09940, mmar:MODMU_2087, selt:BCS37_01565, selt:BCS37_02465, selt:BCS37_09445, sele:ADJ74_10355, sri:SELR_05850, pcj:CUJ87_07275, sele:ADJ74_06005, sele:ADJ74_01315, sri:SELR_05880, selt:BCS37_08665, ctae:BGI42_03930